Pathway: Pinene, camphor and geraniol degradation - Yersinia enterocolitica 2516-87
KEGG pathway yet00907
Organism: Yersinia enterocolitica 2516-87 (Prokaryotes > Bacteria > Enterobacteria > Yersinia)
Projected from a reference pathway through KEGG orthologs, so not all of it need apply to this organism.
Class: Metabolism > Metabolism of terpenoids and polyketides

[Reactions]
7-Methyl-3-oxo-6-octenoyl-CoA => 5-Methylhex-4-enoyl-CoA. 7-Methyl-3-oxo-6-octenoyl-CoA + CoA <=> 5-Methylhex-4-enoyl-CoA + Acetyl-CoA (R08091, EC 2.3.1.16). Catalysed by acetyl-CoA acyltransferase: fadA (CH48_1965), fadI (CH48_380).
(2E)-5-Methylhexa-2,4-dienoyl-CoA => 3-Hydroxy-5-methylhex-4-enoyl-CoA. (2E)-5-Methylhexa-2,4-dienoyl-CoA + H2O <=> 3-Hydroxy-5-methylhex-4-enoyl-CoA (R08093, EC 4.2.1.17). Catalysed by 3-hydroxyacyl-CoA dehydrogenase / enoyl-CoA hydratase / 3-hydroxybutyryl-CoA epimerase: fadJ (CH48_379); 3-hydroxyacyl-CoA dehydrogenase / enoyl-CoA hydratase / 3-hydroxybutyryl-CoA epimerase / enoyl-CoA isomerase: fadB (CH48_1966).
3-Hydroxy-5-methylhex-4-enoyl-CoA => 5-Methyl-3-oxo-4-hexenoyl-CoA. 3-Hydroxy-5-methylhex-4-enoyl-CoA + NAD+ <=> 5-Methyl-3-oxo-4-hexenoyl-CoA + NADH + H+ (R08094, EC 1.1.1.35). Catalysed by 3-hydroxyacyl-CoA dehydrogenase / enoyl-CoA hydratase / 3-hydroxybutyryl-CoA epimerase: fadJ; 3-hydroxyacyl-CoA dehydrogenase / enoyl-CoA hydratase / 3-hydroxybutyryl-CoA epimerase / enoyl-CoA isomerase: fadB.
5-Methyl-3-oxo-4-hexenoyl-CoA => 3-Methylcrotonyl-CoA. 5-Methyl-3-oxo-4-hexenoyl-CoA + CoA <=> 3-Methylcrotonyl-CoA + Acetyl-CoA (R08095, EC 2.3.1.16). Catalysed by acetyl-CoA acyltransferase: fadA, fadI.
cis-2-Methyl-5-isopropylhexa-2,5-dienoyl-CoA => 3-Hydroxy-2,6-dimethyl-5-methylene-heptanoyl-CoA. cis-2-Methyl-5-isopropylhexa-2,5-dienoyl-CoA + H2O <=> 3-Hydroxy-2,6-dimethyl-5-methylene-heptanoyl-CoA (R06411, EC 4.2.1.17). Catalysed by 3-hydroxyacyl-CoA dehydrogenase / enoyl-CoA hydratase / 3-hydroxybutyryl-CoA epimerase: fadJ; 3-hydroxyacyl-CoA dehydrogenase / enoyl-CoA hydratase / 3-hydroxybutyryl-CoA epimerase / enoyl-CoA isomerase: fadB.
trans-2-Methyl-5-isopropylhexa-2,5-dienoyl-CoA => 3-Hydroxy-2,6-dimethyl-5-methylene-heptanoyl-CoA. trans-2-Methyl-5-isopropylhexa-2,5-dienoyl-CoA + H2O <=> 3-Hydroxy-2,6-dimethyl-5-methylene-heptanoyl-CoA (R06412, EC 4.2.1.17). Catalysed by 3-hydroxyacyl-CoA dehydrogenase / enoyl-CoA hydratase / 3-hydroxybutyryl-CoA epimerase: fadJ; 3-hydroxyacyl-CoA dehydrogenase / enoyl-CoA hydratase / 3-hydroxybutyryl-CoA epimerase / enoyl-CoA isomerase: fadB.
